KBase model GCF_000063545.1, a genome-scale metabolic model of Orientia tsutsugamushi str. Boryong: subsystems with one or two reactions
The model file names no subsystems; reactions are grouped by the subsystem or pathway that their identifiers have in BiGG, VMH, KEGG or MetaCyc, so a group may be only a fragment of its pathway.

- H2O + PPi => 2 Phosphate + H+ in the cytosol. diphosphate phosphohydrolase (EC 3.6.1.1), encoded by OTBS_RS09880.
Subsystem: (aminomethyl)phosphonate degradation

- H2O + NAD + D-Erythrose4-phosphate => NADH + 2 H+ + 4-Phosphoerythronate in the cytosol. D-erythrose 4-phosphate:NAD+ oxidoreductase (EC 1.2.1.72), encoded by OTBS_RS04500.
- L-Glutamine + Glyceraldehyde3-phosphate + D-Ribulose5-phosphate => 3 H2O + Phosphate + Pyridoxal phosphate + L-Glutamate + H+ in the cytosol. Pyridoxal 5-phosphate synthase, no gene assigned.
Subsystem: Vitamin B6 metabolism

- H2O [cytosol] => H2O [extracellular space]. H2Ot5, no gene assigned.
- L-Glutamate [extracellular space] + H+ [extracellular space] <=> L-Glutamate [cytosol] + H+ [cytosol]. GLUt2, encoded by OTBS_RS02075.
Subsystem: Transport, Vacuolar

- 2 H+ + 2 O2- => O2 + H2O2 in the cytosol. Superoxide:superoxide oxidoreductase (EC 1.15.1.1), encoded by OTBS_RS06930.
Subsystem: superoxide radicals degradation

- 2-Oxo-6-aminocaproate => H2O + H+ + delta1-Piperideine-2-carboxylate in the cytosol. 6-Amino-2-oxohexanoate cyclation, no gene assigned.
Subsystem: Lysine degradation

- Fumarate + Menaquinol 8 <=> Succinate + Menaquinone 8 in the cytosol. fumarate reductase (EC 1.3.99.1), encoded by OTBS_RS07805 or (OTBS_RS07795 and OTBS_RS07800) or (OTBS_RS07810 and OTBS_RS07805).
- Fumarate + 2-Demethylmenaquinol 8 <=> Succinate + 2-Demethylmenaquinone 8 in the cytosol. fumarate reductase (EC 1.3.99.1), encoded by OTBS_RS07805 or (OTBS_RS07795 and OTBS_RS07800) or (OTBS_RS07810 and OTBS_RS07805).
Subsystem: Citric Acid Cycle

- NADH [cytosol] + 4.5 H+ [cytosol] + Ubiquinone-8 [cytosol] <=> NAD [cytosol] + 3.5 H+ [extracellular space] + Ubiquinol-8 [cytosol]. NADH dehydrogenase (ubiquinone-8 & 3.5 protons) (EC 1.6.5.3), encoded by OTBS_RS09960 and OTBS_RS07495 and OTBS_RS09955 and OTBS_RS09965 and OTBS_RS09975 and OTBS_RS09950 and OTBS_RS09970 and OTBS_RS07485 and OTBS_RS07490 and OTBS_RS07470 and OTBS_RS09940 and OTBS_RS09945 and OTBS_RS07480 and OTBS_RS07475.
Subsystem: Oxidoreduction of electron transfer metabolites

- Isopentenyldiphosphate + Farnesyldiphosphate => PPi + H+ + trans,trans,cis-Geranylgeranyl diphosphate in the cytosol. Farnesyl diphosphate:Isopentenyl diphosphate farnesyl cistransferase (EC 2.5.1.-), encoded by OTBS_RS01245.
Subsystem: rubber biosynthesis

- H2O + Cys-Gly <=> Glycine + L-Cysteine in the cytosol. L-cysteinylglycine dipeptidase (EC 3.4.11.1, 3.4.11.2, 3.4.11.23), encoded by OTBS_RS06355 or OTBS_RS05355.
- L-Glutamate + Cys-Gly => H2O + GSH in the cytosol. glutathione gamma-glutamylaminopeptidase (EC 2.3.2.2, 3.4.19.13), no gene assigned.
Subsystem: Glutathione metabolism

- ADP [cytosol] + Phosphate [cytosol] + 4 H+ [extracellular space] <=> H2O [cytosol] + ATP [cytosol] + 3 H+ [cytosol]. F(1)-ATPase (EC 3.6.3.14, 7.1.2.2), encoded by OTBS_RS03485 and OTBS_RS03490 and OTBS_RS02695 and OTBS_RS02700 and OTBS_RS02690.
Subsystem: ATP biosynthesis

- Succinate + Ubiquinone-8 <=> Fumarate + Ubiquinol-8 in the cytosol. fumarate reductase complex (i.e. FRD, involved in anaerobic respiration, repressed in aerobic respiration) (EC 1.3.5.1, 1.3.99.1), encoded by OTBS_RS07805 or (OTBS_RS07795 and OTBS_RS07800) or (OTBS_RS07810 and OTBS_RS07805).
Subsystem: aerobic respiration I (cytochrome c)

- Fumarate + FADH2 => FAD + Succinate + H+ in the cytosol. Succinate:(acceptor) oxidoreductase (EC 1.3.99.1), encoded by OTBS_RS07795 or OTBS_RS07800 or (OTBS_RS07810 and OTBS_RS07805).
Subsystem: Carbon fixation pathways in prokaryotes

- NAD + CoA + 2-Oxoglutarate <=> NADH + CO2 + Succinyl-CoA in the cytosol. 2-Oxoglutarate dehydrogenase complex (EC 1.2.1.M9, 1.2.4.2, 1.8.1.4), encoded by OTBS_RS06935 or OTBS_RS00100 or OTBS_RS06940.
Subsystem: superpathway of cytosolic glycolysis (plants), pyruvate dehydrogenase and TCA cycle

- AMP + Triphosphate <=> ADP + PPi in the cytosol. adenylate kinase (Inorganic triphosphate), encoded by OTBS_RS01670.
Subsystem: Nucleotide Metabolism

- D-Ribulose5-phosphate => D-Arabinose5-phosphate in the cytosol. D-arabinose-5-phosphate aldose-ketose-isomerase (EC 5.3.1.13), no gene assigned.
Subsystem: superpathway of (Kdo)2-lipid A biosynthesis

- D-fructose-6-phosphate => D-arabino-6-Phospho-hex-3-ulose in the cytosol. D-arabino-hex-3-ulose-6-phosphate isomerase (EC 5.3.1.27), no gene assigned.
Subsystem: Methane metabolism

- Pyruvate + L-Aspartate4-semialdehyde => 2 H2O + H+ + Dihydrodipicolinate in the cytosol. L-Aspartate-4-semialdehyde hydro-lyase (adding pyruvate and cyclizing) (EC 4.2.1.52), no gene assigned.
Subsystem: L-lysine biosynthesis I

- NADH + 2-Oxoglutarate + H+ => NAD + 2-Hydroxyglutarate in the cytosol. rxn11732 (EC 1.1.1.95), no gene assigned.
Subsystem: L-glutamate degradation V (via hydroxyglutarate)

- CO2 + (S)-4-Hydroxymandelate => O2 + p-hydroxyphenylpyruvate in the cytosol. 4-hydroxyphenylpyruvate:oxygen oxidoreductase (decarboxylating) (EC 1.13.11.46), no gene assigned.
Subsystem: Biosynthesis of vancomycin group antibiotics

- H2O + Acetyl-CoA + Acetoacetyl-CoA => CoA + H+ + HMG-CoA in the cytosol. acetyl-CoA:acetoacetyl-CoA C-acetyltransferase (thioester-hydrolysing, carboxymethyl-forming) (EC 2.3.3.10, 4.1.3.5), no gene assigned.
Subsystem: Synthesis and degradation of ketone bodies

- Isopentenyldiphosphate + all-trans-Hexaprenyl diphosphate => PPi + H+ + all-trans-Heptaprenyl diphosphate in the cytosol. trans-hexaprenyltranstransferase (EC 2.5.1.-, 2.5.1.30), no gene assigned.
Subsystem: Teichoic acid biosynthesis

- NH3 + (E)-Cinnamate => L-Phenylalanine in the cytosol. L-phenylalanine ammonia-lyase (trans-cinnamate-forming) (EC 4.3.1.24, 4.3.1.25, 4.3.1.5), no gene assigned.
- NADH + Acetate + 2 H+ + 4-Hydroxybenzoate => 2 H2O + NAD + 4-Coumarate in the cytosol. rxn00970, no gene assigned.
Subsystem: Phenylalanine metabolism

- 2 H+ + UMP + N-Acetyl-D-glucosamine1-phosphate => H2O + UDP-N-acetylglucosamine in the cytosol. UDP-N-acetyl-D-glucosamine pyrophosphohydrolase (periplasm) (EC 3.6.1.45), no gene assigned.
- CO2 + 2 NH3 + Ureidoglycolate => 2 H2O + 2 H+ + Allantoate in the cytosol. allantoate amidohydrolase (EC 3.5.3.9), no gene assigned.
Subsystem: Alternate Carbon Metabolism

- CO2 + NH3 + Ornithine => H2O + 2 H+ + Citrulline in the cytosol. L-Citrulline N5-carbamoyldihydrolase (EC 3.5.1.20), no gene assigned.
Subsystem: L-proline biosynthesis II (from arginine)

- CoA + H+ + 2-Hydroxyglutarate => H2O + Glyoxalate + Propionyl-CoA in the cytosol. propanoyl-CoA:glyoxylate C-propanoyltransferase (thioester-hydrolysing, 2-carboxyethyl-forming) (EC 2.3.3.11), no gene assigned.
Subsystem: C5-Branched dibasic acid metabolism

- NAD + 2-Isopropylmalate => NADH + CO2 + 4MOP in the cytosol. 3-isopropylmalate dehydrogenase, no gene assigned.
- NADH + H+ + Dimethylacryloyl-CoA => NAD + Isovaleryl-CoA in the cytosol. acyl-CoA dehydrogenase (isovaleryl-CoA) (EC 1.3.99.10), no gene assigned.
Subsystem: Valine, leucine, and isoleucine metabolism

- NADPH + NH3 + 2 H+ + tetrahydrodipicolinate => NADP + meso-2,6-Diaminopimelate in the cytosol. diaminopimelate dehydrogenase, no gene assigned.
Subsystem: Threonine and Lysine Metabolism

- NH3 + Pyruvate + Phenol => H2O + L-Tyrosine in the cytosol. L-tyrosine phenol-lyase (deaminating; pyruvate-forming) (EC 4.1.99.2), no gene assigned.
Subsystem: Tyrosine metabolism

- H2O + NAD + Formaldehyde + XAN => NADH + O2 + H+ + 3-Methylxanthine in the cytosol. rxn07757 (EC 1.13.12.-), no gene assigned.
- H2O + NADP + Formaldehyde + 3-Methylxanthine => NADPH + O2 + H+ + Theophylline in the cytosol. rxn07764 (EC 1.13.12.-), no gene assigned.
Subsystem: Caffeine metabolism

- 3 H+ + kdo2-lipid a + ADP-L-glycero-D-manno-heptose => ADP + heptosyl-kdo2-lipidA in the cytosol. heptosyltransferase I (LPS core synthesis) (EC 2.4.-.-), no gene assigned.
- ADP-L-glycero-D-manno-heptose + heptosyl-kdo2-lipidA => ADP + heptosyl-heptosyl-kdo2-lipidA in the cytosol. heptosyltransferase II (LPS core synthesis) (EC 2.-.-.-), no gene assigned.
Subsystem: Lipid A-core biosynthesis (E. coli K-12)

- 1-4-Dihydroxy-2-naphthoate + Farnesylfarnesylgeraniol => CO2 + PPi + 2-Demethylmenaquinol 8 in the cytosol. 1,4-dihydroxy-2-naphthoate octaprenyltransferase (EC 2.5.1.74), no gene assigned.
- H2O + GTP => Formate + H+ + 7,8-Dihydroneopterin 3'-triphosphate in the cytosol. GTP 7,8-8,9-dihydrolase (EC 3.5.4.16), no gene assigned.
Subsystem: superpathway of chorismate metabolism

- NADP + D-glucose-6-phosphate => NADPH + H+ + 6-phospho-D-glucono-1-5-lactone in the cytosol. D-glucose-6-phosphate:NADP+ 1-oxidoreductase (EC 1.1.1.363, 1.1.1.49), no gene assigned.
Subsystem: pentose phosphate pathway (oxidative branch) I

- NADPH + H+ + 2-Aceto-2-hydroxybutanoate => NADP + 2,3-Dihydroxy-3-methylvalerate in the cytosol. ketol-acid reductoisomerase (2-Acetolactate) (EC 1.1.1.86), no gene assigned.
Subsystem: superpathway of branched chain amino acid biosynthesis

- H+ [cytosol] + K+ [extracellular space] => H+ [extracellular space] + K+ [cytosol]. potassium transport out via proton antiport (EC 2.A.37.-.-), no gene assigned.
Subsystem: Channel-type facilitator

- 2 H2O + NADP + Octadecenoyl-CoA => NADPH + O2 + 2 H+ + strcoa in the cytosol. stearoyl-CoA desaturase (n-C18:0CoA -> n-C18:1CoA), no gene assigned.
- 7 H2O + ATP + 7 NAD + 8 CoA + 6 FAD + hexadecenoate => 7 NADH + PPi + AMP + 8 Acetyl-CoA + 2 H+ + 6 FADH2 in the cytosol. Fatty acid oxidation (n-C16:1), no gene assigned.
Subsystem: Fatty Acid Metabolism

- H2O + Hexadecenoyl-CoA => CoA + 2 H+ + hexadecenoate in the cytosol. fatty-acid-CoA thioesterase (hexadecenoate), no gene assigned.
Subsystem: Cell Envelope Biosynthesis

- Phosphate + D-fructose-6-phosphate => H2O + Acetylphosphate + D-Erythrose4-phosphate in the cytosol. D-fructose-6-phosphate D-erythrose-4-phosphate-lyase (adding phosphate; acetyl-phosphate-forming) (EC 4.1.2.22), no gene assigned.
Subsystem: Carbon fixation in photosynthetic organisms

- NADPH + L-Glutamate + 2 H+ => H2O + NADP + L-Glutamate5-semialdehyde in the cytosol. D1-pyrroline-5-carboxylate dehydrogenase, mitochondrial, no gene assigned.
Subsystem: Proline Metabolism

- NAD + CoA + Propanal => NADH + H+ + Propionyl-CoA in the cytosol. propanal:NAD+ oxidoreductase (CoA-acylating) (EC 1.2.1.-, 1.2.1.87), no gene assigned.
Subsystem: Xylene degradation

- NADPH + H+ + Lactaldehyde => NADP + 1,2-Propanediol in the cytosol. Propane-1,2-diol:NAD+ 1-oxidoreductase (EC 1.1.1.21), no gene assigned.
Subsystem: 1,2-propanediol biosynthesis from lactate (engineered)

- ATP + 2 D-Alanine => ADP + Phosphate + H+ + Ala-Ala in the cytosol. D-AlanineD-Alanine ligase (ADP-forming) (EC 6.3.2.4), no gene assigned.
Subsystem: D-Alanine metabolism

- H2O + NAD + Protocatechuate => NADH + O2 + H+ + 4-Hydroxybenzoate in the cytosol. 4-hydroxybenzoate,NADH:oxygen oxidoreductase (3-hydroxylating) (EC 1.14.13.33), no gene assigned.
- H+ + Protocatechuate => CO2 + Catechol in the cytosol. 3,4-dihydroxybenzoate carboxy-lyase (catechol-forming) (EC 4.1.1.63), no gene assigned.
Subsystem: Benzoate degradation

- CO2 + H2O2 + H+ + Allantoin => 2 H2O + O2 + Urate in the cytosol. uricase (EC 1.7.3.3), no gene assigned.
Subsystem: Nucleotides and nucleic acids

- Glycerol-3-phosphate + strcoa => CoA + 1-octadecanoyl-sn-glycerol 3-phosphate in the cytosol. acyl-CoA:sn-glycerol-3-phosphate 1-O-acyltransferase (EC 2.3.1.15), no gene assigned.
Subsystem: superpathway of phospholipid biosynthesis I (bacteria)

- H+ + 3-Oxopropanoate => CO2 + Acetaldehyde in the cytosol. rxn04782 (EC 4.1.1.-), no gene assigned.
Subsystem: Chloroalkane and chloroalkene degradation

- Ca2+ [extracellular space] + H+ [cytosol] => Ca2+ [cytosol] + H+ [extracellular space]. calcium transport in/out via proton antiporter (EC 2.A.19.-.-), no gene assigned.
Subsystem: Transport, extracellular

- CoA + Acetylphosphate => Phosphate + Acetyl-CoA in the cytosol. acetyl-CoA:phosphate acetyltransferase (EC 2.3.1.8), no gene assigned.
Subsystem: Taurine and hypotaurine metabolism